Pathway: Citrate cycle (TCA cycle) - Novosphingobium sp. THN1
KEGG pathway not00020
Organism: Novosphingobium sp. THN1 (Prokaryotes > Bacteria > Alphaproteobacteria > Novosphingobium)
Derived from the reference map by orthology, which does not show that the pathway is active here.
Class: Metabolism > Carbohydrate metabolism

The citrate cycle (TCA cycle, Krebs cycle) is an important aerobic pathway for the final steps of the oxidation of carbohydrates and fatty acids. The cycle starts with acetyl-CoA, the activated form of acetate, derived from glycolysis and pyruvate oxidation for carbohydrates and from beta oxidation of fatty acids. The two-carbon acetyl group in acetyl-CoA is transferred to the four-carbon compound of oxaloacetate to form the six-carbon compound of citrate. In a series of reactions two carbons in citrate are oxidized to CO2 and the reaction pathway supplies NADH for use in the oxidative phosphorylation and other metabolic processes. The pathway also supplies important precursor metabolites including 2-oxoglutarate. At the end of the cycle the remaining four-carbon part is transformed back to oxaloacetate. According to the genome sequence data, many organisms seem to lack genes for the full cycle, but contain genes for specific segments.

Citrate cycle, second carbon oxidation, 2-oxoglutarate => oxaloacetate (module M00011, complete in this genome)
(1) 2-Oxoglutarate + Enzyme N6-(lipoyl)lysine => [Dihydrolipoyllysine-residue succinyltransferase] S-succinyldihydrolipoyllysine. 2-Oxoglutarate + Thiamin diphosphate <=> 3-Carboxy-1-hydroxypropyl-ThPP + CO2 (R00621, EC 1.2.4.2). Catalysed by 2-oxoglutarate dehydrogenase E1 component: sucA (C7W88_10065). Then: 3-Carboxy-1-hydroxypropyl-ThPP + Enzyme N6-(lipoyl)lysine <=> [Dihydrolipoyllysine-residue succinyltransferase] S-succinyldihydrolipoyllysine + Thiamin diphosphate (R03316, EC 1.2.4.2). Catalysed by 2-oxoglutarate dehydrogenase E1 component: sucA. Alternatively: 2-Oxoglutarate + Enzyme N6-(lipoyl)lysine <=> [Dihydrolipoyllysine-residue succinyltransferase] S-succinyldihydrolipoyllysine + CO2 (R01700, EC 1.2.4.2). Catalysed by 2-oxoglutarate dehydrogenase E1 component: sucA.
(2) [Dihydrolipoyllysine-residue succinyltransferase] S-succinyldihydrolipoyllysine <=> Succinyl-CoA + Enzyme N6-(dihydrolipoyl)lysine. Succinyl-CoA + Enzyme N6-(dihydrolipoyl)lysine <=> CoA + [Dihydrolipoyllysine-residue succinyltransferase] S-succinyldihydrolipoyllysine (R02570, EC 2.3.1.61). Catalysed by 2-oxoglutarate dehydrogenase E2 component (dihydrolipoamide succinyltransferase): C7W88_10060.
(3) Enzyme N6-(dihydrolipoyl)lysine <=> Enzyme N6-(lipoyl)lysine. Enzyme N6-(dihydrolipoyl)lysine + NAD+ <=> Enzyme N6-(lipoyl)lysine + NADH + H+ (R07618, EC 1.8.1.4). Catalysed by dihydrolipoyl dehydrogenase: lpdA (C7W88_10055), lpdA (C7W88_13285).
* Alternative to steps 1-2: 2-Oxoglutarate <=> Succinyl-CoA. 2 Reduced ferredoxin + Succinyl-CoA + CO2 + 2 H+ <=> 2 Oxidized ferredoxin + 2-Oxoglutarate + CoA (R01197, EC 1.2.7.11, 1.2.7.3). Catalysed by 2-oxoglutarate/2-oxoacid ferredoxin oxidoreductase subunit beta: C7W88_11605.
(4) Succinyl-CoA <=> Succinate. ATP + Succinate + CoA <=> ADP + Orthophosphate + Succinyl-CoA (R00405, EC 6.2.1.5). Catalysed by succinyl-CoA synthetase alpha subunit: C7W88_10070, C7W88_15675; succinyl-CoA synthetase beta subunit: C7W88_15670, C7W88_03865.
(5) Succinate <=> Fumarate. Quinone + Succinate <=> Hydroquinone + Fumarate (R02164, EC 1.3.5.1). Catalysed by succinate dehydrogenase flavoprotein subunit: C7W88_11545; succinate dehydrogenase iron-sulfur subunit: C7W88_14595; succinate dehydrogenase cytochrome b subunit: sdhC (C7W88_11535); succinate dehydrogenase membrane anchor subunit: sdhD (C7W88_11540).
(6) Fumarate <=> (S)-Malate. (S)-Malate <=> Fumarate + H2O (R01082, EC 4.2.1.2). Catalysed by fumarate hydratase, class I: C7W88_05160; fumarate hydratase, class II: fumC (C7W88_11245).
(7) (S)-Malate <=> Oxaloacetate. (S)-Malate + NAD+ <=> Oxaloacetate + NADH + H+ (R00342, EC 1.1.1.37). Catalysed by malate dehydrogenase: mdh (C7W88_10075).

Pyruvate oxidation, pyruvate => acetyl-CoA (module M00307, complete in this genome)
(1) Pyruvate + Thiamin diphosphate => 2-(alpha-Hydroxyethyl)thiamine diphosphate. Pyruvate + Thiamin diphosphate <=> 2-(alpha-Hydroxyethyl)thiamine diphosphate + CO2 (R00014, EC 1.2.4.1). Catalysed by pyruvate dehydrogenase E1 component subunit alpha: pdhA (C7W88_12425); pyruvate dehydrogenase E1 component subunit beta: C7W88_12430.
(2) 2-(alpha-Hydroxyethyl)thiamine diphosphate + Enzyme N6-(lipoyl)lysine <=> [Dihydrolipoyllysine-residue acetyltransferase] S-acetyldihydrolipoyllysine + Thiamin diphosphate (R03270, EC 1.2.4.1). Catalysed by pyruvate dehydrogenase E1 component subunit alpha: pdhA; pyruvate dehydrogenase E1 component subunit beta: C7W88_12430.
(3) [Dihydrolipoyllysine-residue acetyltransferase] S-acetyldihydrolipoyllysine <=> Acetyl-CoA + Enzyme N6-(dihydrolipoyl)lysine. Acetyl-CoA + Enzyme N6-(dihydrolipoyl)lysine <=> CoA + [Dihydrolipoyllysine-residue acetyltransferase] S-acetyldihydrolipoyllysine (R02569, EC 2.3.1.12). Catalysed by pyruvate dehydrogenase E2 component (dihydrolipoyllysine-residue acetyltransferase): C7W88_19315, C7W88_13275.
* Alternative to steps 1-3: Pyruvate => Acetyl-CoA. Pyruvate + CoA + NAD+ <=> Acetyl-CoA + CO2 + NADH + H+ (R00209, EC 1.2.1.104). Catalysed by pyruvate dehydrogenase E1 component subunit alpha: pdhA; pyruvate dehydrogenase E1 component subunit beta: C7W88_12430; dihydrolipoyl dehydrogenase: lpdA; pyruvate dehydrogenase E2 component (dihydrolipoyllysine-residue acetyltransferase): C7W88_19315, C7W88_13275. Alternatively: 2 Reduced ferredoxin + Acetyl-CoA + CO2 + 2 H+ <=> 2 Oxidized ferredoxin + Pyruvate + CoA (R01196, EC 1.2.7.11). Catalysed by 2-oxoglutarate/2-oxoacid ferredoxin oxidoreductase subunit beta: C7W88_11605.
(4) Enzyme N6-(dihydrolipoyl)lysine <=> Enzyme N6-(lipoyl)lysine. Reaction R07618 (lpdA), as in step 3 of module M00011.

Citrate cycle (TCA cycle, Krebs cycle) (module M00009, partly present)
(1) Acetyl-CoA + Oxaloacetate <=> Citrate. Reaction R00351. No gene is listed for this step.
(2) Citrate <=> Isocitrate. Reaction R01325 then R01900 or R01324. No gene is listed for this step.
(3) Isocitrate => 2-Oxoglutarate. Isocitrate + NADP+ <=> Oxalosuccinate + NADPH + H+ (R01899, EC 1.1.1.42). Catalysed by isocitrate dehydrogenase: C7W88_09005. Then: Oxalosuccinate <=> 2-Oxoglutarate + CO2 (R00268, EC 1.1.1.42). Catalysed by isocitrate dehydrogenase: C7W88_09005. Alternatively: Isocitrate + NADP+ <=> 2-Oxoglutarate + CO2 + NADPH + H+ (R00267, EC 1.1.1.42). Catalysed by isocitrate dehydrogenase: C7W88_09005.
(4) 2-Oxoglutarate + Enzyme N6-(lipoyl)lysine => [Dihydrolipoyllysine-residue succinyltransferase] S-succinyldihydrolipoyllysine. Reaction R00621 (sucA), as in step 1 of module M00011. Then: Reaction R03316 (sucA), as in step 1 of module M00011. Alternatively: Reaction R01700 (sucA), as in step 1 of module M00011.
(5) [Dihydrolipoyllysine-residue succinyltransferase] S-succinyldihydrolipoyllysine <=> Succinyl-CoA + Enzyme N6-(dihydrolipoyl)lysine. Reaction R02570 (C7W88_10060), as in step 2 of module M00011.
(6) Enzyme N6-(dihydrolipoyl)lysine <=> Enzyme N6-(lipoyl)lysine. Reaction R07618 (lpdA), as in step 3 of module M00011.
* Alternative to steps 4-5: 2-Oxoglutarate <=> Succinyl-CoA. Reaction R01197 (C7W88_11605), as in the alternative to steps 1-2 of module M00011.
(7) Succinyl-CoA <=> Succinate. Reaction R00405 (C7W88_10070, C7W88_15675, C7W88_15670, C7W88_03865), as in step 4 of module M00011.
(8) Succinate <=> Fumarate. Reaction R02164 (C7W88_11545, C7W88_14595, sdhC, sdhD), as in step 5 of module M00011.
(9) Fumarate <=> (S)-Malate. Reaction R01082 (C7W88_05160, fumC), as in step 6 of module M00011.
(10) (S)-Malate <=> Oxaloacetate. Reaction R00342 (mdh), as in step 7 of module M00011.

Further reactions
* Oxaloacetate => Phosphoenolpyruvate. ATP + Oxaloacetate <=> ADP + Phosphoenolpyruvate + CO2 (R00341, EC 4.1.1.49). Catalysed by phosphoenolpyruvate carboxykinase (ATP): C7W88_07450.

Compounds on the reference map, across all species
Pyruvate; Acetyl-CoA; 2-Oxoglutarate; Oxaloacetate; Succinate; Thiamin diphosphate; Phosphoenolpyruvate; Succinyl-CoA; Fumarate; (S)-Malate; Citrate; Isocitrate; cis-Aconitate; 2-(alpha-Hydroxyethyl)thiamine diphosphate; Oxalosuccinate; 3-Carboxy-1-hydroxypropyl-ThPP; Enzyme N6-(lipoyl)lysine; Enzyme N6-(dihydrolipoyl)lysine; [Dihydrolipoyllysine-residue succinyltransferase] S-succinyldihydrolipoyllysine; [Dihydrolipoyllysine-residue acetyltransferase] S-acetyldihydrolipoyllysine

Modules complete in this genome
* Citrate cycle, second carbon oxidation, 2-oxoglutarate => oxaloacetate (M00011)
* Pyruvate oxidation, pyruvate => acetyl-CoA (M00307)

Related pathways
* Glycolysis / Gluconeogenesis; Ascorbate and aldarate metabolism; Fatty acid biosynthesis; Fatty acid degradation; Oxidative phosphorylation; Arginine biosynthesis; Alanine, aspartate and glutamate metabolism; Valine, leucine and isoleucine degradation; Tyrosine metabolism; D-Amino acid metabolism; Glyoxylate and dicarboxylate metabolism
